Glutathione metabolism in Bacteroides fragilis 1 (metagenomic species pangenome msp_0010)
Subsystem of Gut microbiome atlas model msp_0010, a genome-scale metabolic model of Bacteroides fragilis 1 (metagenomic species pangenome msp_0010). It holds 10 reactions.
The model file names no subsystems; reactions are grouped by the subsystem or pathway that their identifiers have in BiGG, VMH, KEGG or MetaCyc, so a group may be only a fragment of its pathway.

1. Isocitrate:NADP+ oxidoreductase (decarboxylating), EC 1.1.1.42
   NADP + Isocitrate → NADPH + CO2 + 2-Oxoglutarate  (cytosol)

2. S-adenosylmethioninamine:cadaverine 3-aminopropyltransferase, EC 2.5.1.16
   S-Adenosylmethioninamine + Cadaverine → H+ + 5-Methylthioadenosine + Aminopropylcadaverine  (cytosol)

3. glutathione:NADP+ oxidoreductase, EC 1.6.4.2, 1.8.1.7
   NADPH + H+ + Oxidized glutathione → NADP + 2 GSH  (cytosol)

4. Glutathione:hydrogen-peroxide oxidoreductase, EC 1.11.1.9
   H2O2 + 2 GSH → 2 H2O + Oxidized glutathione  (cytosol)

5. glutathione hydralase (periplasmic), EC 2.3.2.2, 3.4.11.4
   H2O + GSH ⇌ L-Glutamate + Cys-Gly  (cytosol)

6. membrane alanyl aminopeptidase, EC 3.4.11.2, 3.4.11.1, 3.4.11.23, 3.4.13.3
   H2O + Cys-Gly ⇌ Glycine + L-Cysteine  (cytosol)

7. gamma-L-Glutamyl-L-cysteinyl-glycine:spermidine ligase (ADP-forming), EC 6.3.1.8, 6.3.1.9
   ATP + GSH + Spermidine → ADP + Phosphate + H+ + Glutathionylspermidine  (cytosol)

8. gamma-L-Glutamyl-L-cysteinyl-glycine:spermidine amidase, EC 3.5.1.-, 3.5.1.78
   H2O + Glutathionylspermidine ⇌ GSH + Spermidine  (cytosol)

9. 2'-deoxyribonucleoside-diphosphate:tryparedoxin-disulfide, EC 1.17.4.1
   H2O + 2'-Deoxyribonucleoside diphosphate + Tryparedoxin disulfide → 2 H+ + Ribonucleoside diphosphate + Tryparedoxin  (cytosol)

10. 2'-deoxyribonucleoside-diphosphate:trypanothione-disulfide, EC 1.17.4.1
   TSH + Ribonucleoside diphosphate → H2O + TSST + 2'-Deoxyribonucleoside diphosphate  (cytosol)